One subsystem of CFT073 (PaulineGHG/aucomana), a genome-scale metabolic model of an organism or community that the file does not name: 4 reactions and 5 genes.

reaction | equation | compartment | EC | gene rule | PMID
RXN-22326 | ATP [cytosol] + H2O [cytosol] + arsenate [extracellular] -> arsenate [cytosol] + ADP [cytosol] + phosphate [cytosol] + H+ [cytosol] | several | - | c4649 | -
Arsenate reductase | arsenate + glutathione + a glutaredoxin dithiol + 2 H+ -> arsenous acid + a [glutaredoxin]-glutathione disulfide + H2O | cytosol | - | (c4301) or (c3012) or (c4433) | -
RXN-21019 | arsenous acid + 3 glutathione -> arsenic triglutathione + 3 H2O | cytosol | - | - | -
RXN-22366 | ATP [cytosol] + an arsenite-[ArsD arsenite metallochaperone] complex [cytosol] + 4 H2O [cytosol] -> ADP [cytosol] + phosphate [cytosol] + arsenous acid [extracellular] + an [ArsD arsenite metallochaperone] [cytosol] + H+ [cytosol] | several | - | c1622 | -

Genes: c4649, c1622, c4301, c3012, c4433

Subsystem: arsenate detoxification I